One subsystem of Oscillatoria-nigro-viridis (paromita98/RECONSTRUCTION-OF-GENOME-SCALE-METABOLIC-MODEL), a genome-scale metabolic model of an organism or community that the file does not name: 11 reactions and 5 genes.

1. Ferrocytochrome-c:oxygen oxidoreductase, EC 1.9.3.1
   4 H+ + O2 + 4 Cytochrome c2+ → 2 H2O + 4 Cytochrome c3+  (cytosol)
   Genes: (NC_019729_1_1496171_1494540 or NC_019729_1_3083782_3085575) and NC_019729_1_3082705_3083574

2. Plastoquinol:oxidized-plastocyanin oxidoreductase, EC 7.1.1.6, 1.10.9.1
   Plastoquinol-1 + 2 Oxidized plastocyanin → 2 H+ + 2 Reduced plastocyanin + Plastoquinone-1  (cytosol)
   Genes: NC_019729_1_1654242_1653712

3. Plastoquinol:oxidized-plastocyanin oxidoreductase, EC 7.1.1.6, 1.10.9.1
   2 Oxidized plastocyanin + Plastoquinol-9 → 2 H+ + 2 Reduced plastocyanin + Plastoquinone A  (cytosol)
   Genes: NC_019729_1_1654242_1653712

4. plastoquinol-plastocyanin reductase, EC 7.1.1.6, 1.10.9.1
   2 H+ [cytosol] + 2 Oxidized-Plastocyanins [cytosol] + (all-E)-2,3-dimethyl-5-(3,7,11,15,19,23,27,31,35-nonamethyl-2,6,10,14,18,22,26,30,34-hexatricontanonaenyl)-1,4-benzenediol [cytosol] → 4 H+ [extracellular space] + (all-E)-2,3-dimethyl-5-(3,7,11,15,19,23,27,31,35-nonamethyl-2,6,10,14,18,22,26,30,34-hexatricontanonaenyl)-2,5-cyclohexadiene-1-4-dione [cytosol] + 2 Plastocyanin-Reduced [cytosol]
   Genes: NC_019729_1_1654242_1653712

5. plastoquinol-plastocyanin reductase, EC 7.1.1.6, 1.10.9.1
   2 Oxidized-Plastocyanins + plastoquinol A → 4 H+ + Plastoquinone A + 2 Plastocyanin-Reduced  (cytosol)
   Genes: NC_019729_1_1654242_1653712

6. fumarate reductase, EC 1.3.5.1
   Fumarate + Menaquinol 8 → Succinate + Menaquinone 8  (cytosol)

7. fumarate reductase complex (i.e. FRD, involved in anaerobic respiration, repressed in aerobic respiration), EC 1.3.5.1
   Succinate + Ubiquinone-8 → Fumarate + Ubiquinol-8  (cytosol)
   Genes: NC_019729_1_870793_869066

8. fumarate reductase, EC 1.3.5.1
   Fumarate + 2-Demethylmenaquinol 8 → Succinate + 2-Demethylmenaquinone 8  (cytosol)

9. Succinic dehydrogenase, EC 1.3.5.1
   Succinate + Ubiquinone-6 → Fumarate + Ubiquinol-6  (cytosol)
   Genes: NC_019729_1_870793_869066

10. succinate dehydrogenase (menaquinol 7:0 proton), EC 1.3.5.1
   Fumarate [cytosol] + mql7 [extracellular space] ⇌ Succinate [cytosol] + Menaquinone 7 [extracellular space]

11. succinate dehydrogenase (methylmenaquinol 7: 0proton), EC 1.3.5.1
   Fumarate [cytosol] + methymenaquinol 7 [extracellular space] → Succinate [cytosol] + methylmenaquinone 7 [extracellular space]

Genes: NC_019729_1_1496171_1494540, NC_019729_1_3083782_3085575, NC_019729_1_3082705_3083574, NC_019729_1_870793_869066, NC_019729_1_1654242_1653712

Subsystem: succinate to cytochrome c oxidase via plastocyanin